Cardiolipin Biosynthesis CL(8:0/i-14:0/17:0/17:0) (SMP0386524)

Organism: Homo sapiens
Category: Metabolite Pathway / Metabolic

Description:
Cardiolipin (CL) is an important component of the inner mitochondrial membrane where it constitutes about 20% of the total lipid composition. It is essential for the optimal function of numerous enzymes that are involved in mitochondrial energy metabolism (Wikipedia). Cardiolipin biosynthesis occurs mainly in the mitochondria, but there also exists an alternative synthesis route for CDP-diacylglycerol that takes place in the endoplasmic reticulum. This second route may supplement this pathway. All membrane-localized enzymes are coloured dark green in the image. First, dihydroxyacetone phosphate (or glycerone phosphate) from glycolysis is used by the cytosolic enzyme glycerol-3-phosphate dehydrogenase [NAD(+)] to synthesize sn-glycerol 3-phosphate. Second, the mitochondrial outer membrane enzyme glycerol-3-phosphate acyltransferase esterifies an acyl-group to the sn-1 position of sn-glycerol 3-phosphate to form 1-acyl-sn-glycerol 3-phosphate (lysophosphatidic acid or LPA). Third, the enzyme 1-acyl-sn-glycerol-3-phosphate acyltransferase converts LPA into phosphatidic acid (PA or 1,2-diacyl-sn-glycerol 3-phosphate) by esterifying an acyl-group to the sn-2 position of the glycerol backbone. PA is then transferred to the inner mitochondrial membrane to continue cardiolipin synthesis. Fourth, magnesium-dependent phosphatidate cytidylyltransferase catalyzes the conversion of PA into CDP-diacylglycerol. Fifth, CDP-diacylglycerol--glycerol-3-phosphate 3-phosphatidyltransferase synthesizes phosphatidylglycerophosphate (PGP). Sixth, phosphatidylglycerophosphatase and protein-tyrosine phosphatase dephosphorylates PGP to form phosphatidylglycerol (PG). Last, cardiolipin synthase catalyzes the synthesis of cardiolipin by transferring a phosphatidyl group from a second CDP-diacylglycerol to PG. It requires a divalent metal cation cofactor.

Reactions among these elements:
1. Dihydroxyacetone phosphate + NADH => Glycerol 3-phosphate + NAD; catalyst: Glycerol-3-phosphate dehydrogenase [NAD(+)], cytoplasmic (GPD1)
2. Octanoyl-CoA + Glycerol 3-phosphate => Coenzyme A + LysoPA(8:0/0:0); catalyst: Glycerol-3-phosphate acyltransferase (GPAM)
3. LysoPA(8:0/0:0) + Isotetradecanoyl-CoA => Coenzyme A + PA(8:0/i-14:0); catalyst: 1-Acyl-sn-glycerol-3-phosphate acyltransferase epsilon

Proteins:
Glycerol-3-phosphate dehydrogenase [NAD(+)], cytoplasmic (GPD1, P21695); 1-Acyl-sn-glycerol-3-phosphate acyltransferase epsilon (AGPAT5, Q9NUQ2); Phosphatidate cytidylyltransferase 2 (CDS2, O95674); CDP-diacylglycerol--glycerol-3-phosphate 3-phosphatidyltransferase, mitochondrial (PGS1, Q32NB8); Phosphatidylglycerophosphatase and protein-tyrosine phosphatase 1 (PTPMT1, Q8WUK0); Cardiolipin synthase (CRLS1, Q9UJA2); Glycerol-3-phosphate acyltransferase

Genes in the diagram:
GPAM

Metabolites:
Coenzyme A; Cytidine monophosphate; Cytidine triphosphate; Dihydroxyacetone phosphate; Glycerol 3-phosphate; Hydrogen Ion; Isotetradecanoyl-CoA; LysoPA(8:0/0:0); NAD; NADH; Octanoyl-CoA; PA(8:0/i-14:0); PG(16:0/16:0); Phosphate; Pyrophosphate; Water

References:
PMID 16678169, PMID 21173190, PMID 22409430, PMID 16460752, PMID 24549054, PMID 7772607, PMID 14702039, PMID 17974005